GCA_009680455.1 (dienerlab/2026_strain_course): palmitoleate biosynthesis I (from (5Z)-dodec-5-enoate)
Organism: an organism or community that the file does not name
81 reactions and 9 genes.

reaction | equation | compartment | EC | gene rule | PMID
Dodecanoyl-[acyl-carrier protein]:malonyl-CoA C-acyltransferase(decarboxylating, oxoacyl- and enoyl-reducing) | H+ + NADH + (2E)-Dodecenoyl-[acp] → NAD + Dodecanoyl-ACP | cytosol | 1.3.1.9 | WKRD01000006_1_16 or WKRD01000008_1_60 | -
dodecanoyl-[acyl-carrier-protein]:malonyl-[acyl-carrier-protein] C-acyltransferase (decarboxylating) | H+ + Dodecanoyl-ACP + Malonyl-acyl-carrierprotein- → CO2 + 3-oxotetradecanoyl-acp + ACP | cytosol | 2.3.1.179, 2.3.1.41 | WKRD01000004_1_92 or WKRD01000006_1_15 or WKRD01000006_1_18 or WKRD01000006_1_19 or WKRD01000008_1_60 | -
(3R)-3-Hydroxytetradecanoyl-[acyl-carrier-protein]:NADP+ oxidoreductase | NADP + HMA ⇌ H+ + NADPH + 3-oxotetradecanoyl-acp | cytosol | 2.3.1.85, 2.3.1.86 | WKRD01000004_1_93 or WKRD01000006_1_18 or WKRD01000008_1_60 | -
Dodecanoyl-[acyl-carrier-protein] hydrolase | H2O + Dodecanoyl-ACP → H+ + ACP + ddca | cytosol | 3.1.2.21 | WKRD01000002_1_297 or WKRD01000002_1_327 | -
(3R)-3-Hydroxybutanoyl-[acyl-carrier-protein] hydro-lyase | (R)-3-Hydroxybutanoyl-[acyl-carrier protein] → H2O + But-2-enoyl-[acyl-carrier protein] | cytosol | 4.2.1.59 | - | -
Butyryl-[acyl-carrier protein]:malonyl-CoA C-acyltransferase(decarboxylating, oxoacyl- and enoyl-reducing) | H+ + NADH + But-2-enoyl-[acyl-carrier protein] → NAD + Butyryl-ACP | cytosol | 1.3.1.9 | WKRD01000006_1_16 or WKRD01000008_1_60 | -
butyryl-[acyl-carrier protein]:malonyl-[acyl-carrier-protein] C-acyltransferase (decarboxylating) | H+ + Butyryl-ACP + Malonyl-acyl-carrierprotein- → CO2 + 3-Oxohexanoyl-[acp] + ACP | cytosol | 2.3.1.179, 2.3.1.41 | WKRD01000004_1_92 or WKRD01000006_1_15 or WKRD01000006_1_18 or WKRD01000006_1_19 or WKRD01000008_1_60 | -
(3R)-3-Hydroxyhexanoyl-[acyl-carrier-protein]:NADP+ oxidoreductase | NADP + D-3-Hydroxyhexanoyl-[acp] ⇌ H+ + NADPH + 3-Oxohexanoyl-[acp] | cytosol | 2.3.1.85, 2.3.1.86 | WKRD01000004_1_93 or WKRD01000006_1_18 or WKRD01000008_1_60 | -
3-hydroxyacyl-[acyl-carrier-protein] dehydratase (n-C4:0) | (R)-3-Hydroxyacyl-[acyl-carrier protein] ⇌ H2O + But-2-enoyl-[acyl-carrier protein] | cytosol | 4.2.1.59 | - | -
(3R)-3-Hydroxybutanoyl-[acyl-carrier-protein] hydro-lyase | D-3-Hydroxyhexanoyl-[acp] ⇌ H2O + (2E)-Hexenoyl-[acp] | cytosol | 2.3.1.85, 2.3.1.86 | WKRD01000006_1_18 or WKRD01000008_1_60 | -
Hexanoyl-[acyl-carrier protein]:malonyl-CoA C-acyltransferase(decarboxylating, oxoacyl- and enoyl-reducing) | H+ + NADH + (2E)-Hexenoyl-[acp] → NAD + Hexanoyl-ACP | cytosol | 1.3.1.9 | WKRD01000006_1_16 or WKRD01000008_1_60 | -
hexanoyl-[acyl-carrier protein]:malonyl-[acyl-carrier-protein] C-acyltransferase (decarboxylating) | H+ + Hexanoyl-ACP + Malonyl-acyl-carrierprotein- → CO2 + 3-oxooctanoyl-acp + ACP | cytosol | 2.3.1.179, 2.3.1.41 | WKRD01000004_1_92 or WKRD01000006_1_15 or WKRD01000006_1_18 or WKRD01000006_1_19 or WKRD01000008_1_60 | -
(3R)-3-Hydroxyoctanoyl-[acyl-carrier-protein]:NADP+ oxidoreductase | NADP + (R)-3-Hydroxyoctanoyl-[acyl-carrier protein] ⇌ H+ + NADPH + 3-oxooctanoyl-acp | cytosol | 2.3.1.85, 2.3.1.86 | WKRD01000004_1_93 or WKRD01000006_1_18 or WKRD01000008_1_60 | -
(3R)-3-Hydroxypalmitoyl-[acyl-carrier-protein] hydro-lyase | R-3-hydroxypalmitoyl-acyl-carrierprotein- ⇌ H2O + (2E)-Hexadecenoyl-[acp] | cytosol | 2.3.1.85, 2.3.1.86 | WKRD01000006_1_18 or WKRD01000008_1_60 | -
Hexadecanoyl-[acyl-carrier protein]:malonyl-CoA C-acyltransferase(decarboxylating, oxoacyl- and enoyl-reducing) | H+ + NADH + (2E)-Hexadecenoyl-[acp] → NAD + hexadecanoyl-acp | cytosol | 1.3.1.9 | WKRD01000006_1_16 or WKRD01000008_1_60 | -
trans hexadecenoyl-[acp] reductase | H+ + NADH + (2E)-Hexadecenoyl-[acp] → NAD + Palmitoyl-ACP | cytosol | 1.3.1.9 | WKRD01000006_1_16 | -
3-oxoacyl-[acyl-carrier-protein] synthase (n-C18:0) | H+ + Malonyl-acyl-carrierprotein- + Palmitoyl-ACP → CO2 + ACP + 3-Oxooctadecanoyl-[acyl-carrier protein] | cytosol | 2.3.1.179, 2.3.1.41 | WKRD01000004_1_92 or WKRD01000006_1_19 | -
3-oxoacyl-[acyl-carrier-protein] reductase (n-C18:0) | H+ + NADPH + 3-Oxooctadecanoyl-[acyl-carrier protein] ⇌ NADP + R-3-Hydroxyoctadecanoyl-acyl-carrierprotein- | cytosol | 1.1.1.100 | WKRD01000004_1_93 | -
3-hydroxyacyl-[acyl-carrier-protein] dehydratase (n-C18:0) | R-3-Hydroxyoctadecanoyl-acyl-carrierprotein- → H2O + trans-octadec-2-enoyl-[acyl-carrier protein] | cytosol | 4.2.1.59 | - | -
(3R)-3-Hydroxybutanoyl-[acyl-carrier-protein] hydro-lyase | (R)-3-Hydroxyoctanoyl-[acyl-carrier protein] → H2O + (2E)-Octenoyl-[acp] | cytosol | 2.3.1.85, 2.3.1.86 | WKRD01000006_1_18 or WKRD01000008_1_60 | -
Octanoyl-[acyl-carrier protein]:malonyl-CoA C-acyltransferase(decarboxylating, oxoacyl- and enoyl-reducing) | H+ + NADH + (2E)-Octenoyl-[acp] → NAD + Octanoyl-ACP | cytosol | 1.3.1.9 | WKRD01000006_1_16 or WKRD01000008_1_60 | -
Octanoyl-[acyl-carrier protein]:malonyl-[acyl-carrier-protein] C-acyltransferase (decarboxylating) | H+ + Octanoyl-ACP + Malonyl-acyl-carrierprotein- → CO2 + 3-oxodecanoyl-acp + ACP | cytosol | 2.3.1.179, 2.3.1.41 | WKRD01000004_1_92 or WKRD01000006_1_15 or WKRD01000006_1_18 or WKRD01000006_1_19 or WKRD01000008_1_60 | -
(3R)-3-Hydroxydecanoyl-[acyl-carrier-protein]:NADP+ oxidoreductase | H+ + NADPH + 3-oxodecanoyl-acp → NADP + (R)-3-Hydroxydecanoyl-[acyl-carrier protein] | cytosol | 2.3.1.85, 2.3.1.86 | WKRD01000004_1_93 or WKRD01000006_1_18 or WKRD01000008_1_60 | -
(3R)-3-Hydroxybutanoyl-[acyl-carrier-protein] hydro-lyase | (R)-3-Hydroxydecanoyl-[acyl-carrier protein] ⇌ H2O + (2E)-Decenoyl-[acp] | cytosol | 2.3.1.85, 2.3.1.86 | WKRD01000006_1_18 or WKRD01000008_1_60 | -
Decanoyl-[acyl-carrier protein]:malonyl-CoA C-acyltransferase(decarboxylating, oxoacyl- and enoyl-reducing) | H+ + NADH + (2E)-Decenoyl-[acp] → NAD + Decanoyl-ACP | cytosol | 1.3.1.9 | WKRD01000006_1_16 or WKRD01000008_1_60 | -
Decanoyl-[acyl-carrier protein]:malonyl-[acyl-carrier-protein] C-acyltransferase (decarboxylating) | H+ + Decanoyl-ACP + Malonyl-acyl-carrierprotein- → CO2 + 3-oxododecanoyl-acp + ACP | cytosol | 2.3.1.179, 2.3.1.41 | WKRD01000004_1_92 or WKRD01000006_1_15 or WKRD01000006_1_18 or WKRD01000006_1_19 or WKRD01000008_1_60 | -
(3R)-3-Hydroxydodecanoyl-[acyl-carrier-protein]:NADP+ oxidoreductase | NADP + D-3-Hydroxydodecanoyl-[acp] ⇌ H+ + NADPH + 3-oxododecanoyl-acp | cytosol | 2.3.1.85, 2.3.1.86 | WKRD01000004_1_93 or WKRD01000006_1_18 or WKRD01000008_1_60 | -
fatty-acyl-ACP hydrolase | H2O + Decanoyl-ACP → H+ + ACP + Decanoate | cytosol | 3.1.2.14 | - | -
fatty-acyl-ACP hydrolase | H2O + Octanoyl-ACP → H+ + ACP + octanoate | cytosol | 3.1.2.14 | - | -
(3R)-3-Hydroxypalmitoyl-[acyl-carrier-protein] hydro-lyase | HMA ⇌ H2O + (2E)-Tetradecenoyl-[acp] | cytosol | 2.3.1.85, 2.3.1.86 | WKRD01000006_1_18 or WKRD01000008_1_60 | -
Tetradecanoyl-[acyl-carrier protein]:malonyl-CoA C-acyltransferase(decarboxylating, oxoacyl- and enoyl-reducing) | H+ + NADH + (2E)-Tetradecenoyl-[acp] → NAD + Myristoyl-ACP | cytosol | 1.3.1.9 | WKRD01000006_1_16 or WKRD01000008_1_60 | -
Tetradecanoyl-[acyl-carrier protein]:malonyl-[acyl-carrier-protein] C-acyltransferase (decarboxylating) | H+ + Myristoyl-ACP + Malonyl-acyl-carrierprotein- → CO2 + 3-oxohexadecanoyl-acp + ACP | cytosol | 2.3.1.179, 2.3.1.41 | WKRD01000004_1_92 or WKRD01000006_1_15 or WKRD01000006_1_18 or WKRD01000006_1_19 or WKRD01000008_1_60 | -
(3R)-3-Hydroxypalmitoyl-[acyl-carrier-protein]:NADP+ oxidoreductase | NADP + R-3-hydroxypalmitoyl-acyl-carrierprotein- ⇌ H+ + NADPH + 3-oxohexadecanoyl-acp | cytosol | 2.3.1.85, 2.3.1.86 | WKRD01000004_1_93 or WKRD01000006_1_18 or WKRD01000008_1_60 | -
fatty-acyl-ACP hydrolase | H2O + Myristoyl-ACP → H+ + ACP + Myristic acid | cytosol | 3.1.2.14 | - | -
(3R)-3-Hydroxybutanoyl-[acyl-carrier protein]:NADP+ oxidoreductase | NADP + (R)-3-Hydroxybutanoyl-[acyl-carrier protein] ⇌ H+ + NADPH + Acetoacetyl-ACP | cytosol | 2.3.1.85, 2.3.1.86 | WKRD01000004_1_93 or WKRD01000006_1_18 or WKRD01000008_1_60 | -
Acyl-[acyl-carrier-protein]:malonyl-[acyl-carrier-protein] C-acyltransferase (decarboxylating) | H+ + Malonyl-acyl-carrierprotein- + Acetyl-ACP → CO2 + Acetoacetyl-ACP + ACP | cytosol | 2.3.1.179, 2.3.1.41 | WKRD01000004_1_92 or WKRD01000006_1_15 or WKRD01000006_1_18 or WKRD01000006_1_19 or WKRD01000008_1_60 | -
4-methyl-3-oxo-hexanoyl-ACP:NADP+ oxidoreductase | H+ + NADPH + 4-methyl-3-oxo-hexanoyl-ACP ⇌ NADP + 4-methyl-3-hydroxy-hexanoyl-ACP | cytosol | 1.1.1.100 | WKRD01000004_1_93 | -
6-methyl-3-oxo-octanoyl-ACP:NADP+ oxidoreductase | H+ + NADPH + 6-methyl-3-oxo-octanoyl-ACP ⇌ NADP + 6-methyl-3-hydroxy-octanoyl-ACP | cytosol | 1.1.1.100 | WKRD01000004_1_93 | -
8-methyl-3-oxo-decanoyl-ACP:NADP+ oxidoreductase | H+ + NADPH + 8-methyl-3-oxo-decanoyl-ACP ⇌ NADP + 8-methyl-3-hydroxy-decanoyl-ACP | cytosol | 1.1.1.100 | WKRD01000004_1_93 | -
10-methyl-3-oxo-dodecanoyl-ACP:NADP+ oxidoreductase | H+ + NADPH + 10-methyl-3-oxo-dodecanoyl-ACP ⇌ NADP + 10-methyl-3-hydroxy-dodecanoyl-ACP | cytosol | 1.1.1.100 | WKRD01000004_1_93 | -
12-methyl-3-oxo-tetra-decanoyl-ACP:NADP+ oxidoreductase | H+ + NADPH + 12-methyl-3-oxo-tetra-decanoyl-ACP ⇌ NADP + 12-methyl-3-hydroxy-tetra-decanoyl-ACP | cytosol | 1.1.1.100 | WKRD01000004_1_93 | -
14-methyl-3-oxo-hexa-decanoyl-ACP:NADP+ oxidoreductase | H+ + NADPH + 14-methyl-3-oxo-hexa-decanoyl-ACP ⇌ NADP + 14-methyl-3-hydroxy-hexa-decanoyl-ACP | cytosol | 1.1.1.100 | WKRD01000004_1_93 | -
5-methyl-3-oxo-hexanoyl-ACP:NADP+ oxidoreductase | H+ + NADPH + 5-methyl-3-oxo-hexanoyl-ACP ⇌ NADP + 5-methyl-3-hydroxy-hexanoyl-ACP | cytosol | 1.1.1.100 | WKRD01000004_1_93 | -
7-methyl-3-oxo-octanoyl-ACP:NADP+ oxidoreductase | H+ + NADPH + 7-methyl-3-oxo-octanoyl-ACP ⇌ NADP + 7-methyl-3-hydroxy-octanoyl-ACP | cytosol | 1.1.1.100 | WKRD01000004_1_93 | -
9-methyl-3-oxo-decanoyl-ACP:NADP+ oxidoreductase | H+ + NADPH + 9-methyl-3-oxo-decanoyl-ACP ⇌ NADP + 9-methyl-3-hydroxy-decanoyl-ACP | cytosol | 1.1.1.100 | WKRD01000004_1_93 | -
11-methyl-3-oxo-dodecanoyl-ACP:NADP+ oxidoreductase | H+ + NADPH + 11-methyl-3-oxo-dodecanoyl-ACP ⇌ NADP + 11-methyl-3-hydroxy-dodecanoyl-ACP | cytosol | 1.1.1.100 | WKRD01000004_1_93 | -
13-methyl-3-oxo-tetra-decanoyl-ACP:NADP+ oxidoreductase | H+ + NADPH + 13-methyl-3-oxo-tetra-decanoyl-ACP ⇌ NADP + 13-methyl-3-hydroxy-tetra-decanoyl-ACP | cytosol | 1.1.1.100 | WKRD01000004_1_93 | -
15-methyl-3-oxo-hexa-decanoyl-ACP:NADP+ oxidoreductase | H+ + NADPH + 15-methyl-3-oxo-hexa-decanoyl-ACP ⇌ NADP + 15-methyl-3-hydroxy-hexa-decanoyl-ACP | cytosol | 1.1.1.100 | WKRD01000004_1_93 | -
4-methyl-3-oxo-pentanoyl-ACP:NADP+ oxidoreductase | H+ + NADPH + 4-methyl-3-oxo-pentanoyl-ACP ⇌ NADP + 4-methyl-3-hydroxy-pentanoyl-ACP | cytosol | 1.1.1.100 | WKRD01000004_1_93 | -
6-methyl-3-oxo-heptanoyl-ACP:NADP+ oxidoreductase | H+ + NADPH + 6-methyl-3-oxo-heptanoyl-ACP ⇌ NADP + 6-methyl-3-hydroxy-heptanoyl-ACP | cytosol | 1.1.1.100 | WKRD01000004_1_93 | -
8-methyl-3-oxo-nonanoyl-ACP:NADP+ oxidoreductase | H+ + NADPH + 8-methyl-3-oxo-nonanoyl-ACP ⇌ NADP + 8-methyl-3-hydroxy-nonanoyl-ACP | cytosol | 1.1.1.100 | WKRD01000004_1_93 | -
10-methyl-3-oxo-undecanoyl-ACP:NADP+ oxidoreductase | H+ + NADPH + 10-methyl-3-oxo-undecanoyl-ACP ⇌ NADP + 10-methyl-3-hydroxy-undecanoyl-ACP | cytosol | 1.1.1.100 | WKRD01000004_1_93 | -
12-methyl-3-oxo-tridecanoyl-ACP:NADP+ oxidoreductase | H+ + NADPH + 12-methyl-3-oxo-tridecanoyl-ACP ⇌ NADP + 12-methyl-3-hydroxy-tridecanoyl-ACP | cytosol | 1.1.1.100 | WKRD01000004_1_93 | -
14-methyl-3-oxo-pentadecanoyl-ACP:NADP+ oxidoreductase | H+ + NADPH + 14-methyl-3-oxo-pentadecanoyl-ACP ⇌ NADP + 14-methyl-3-hydroxy-pentadecanoyl-ACP | cytosol | 1.1.1.100 | WKRD01000004_1_93 | -
3-Hydroxyoctodecanoyl-ACP:NADP+ oxidoreductase | H+ + NADPH + 3-Oxooctodecanoyl-ACP ⇌ NADP + 3-Hydroxyoctodecanoyl-ACP | cytosol | 1.1.1.100 | WKRD01000004_1_93 | -
acyl-[acyl-carrier-protein]:NAD+ oxidoreductase | H+ + NADH + trans-2,3-Dehydroacyl-[acyl-carrier protein] → NAD + Acyl-[acyl-carrier protein] | cytosol | 1.3.1.9 | WKRD01000006_1_16 | -
(3R)-3-Hydroxypalmitoyl-[acyl-carrier protein] hydro-lyase | R-3-hydroxypalmitoyl-acyl-carrierprotein- ⇌ H2O + 2-Hexadecenoyl-[acyl-carrier protein] | cytosol | 4.2.1.59 | - | -
rxn07579 | H+ + NADH + (2E)-Octadecenoyl-[acp] → NAD + Stearoyl-[acyl-carrier protein] | cytosol | 1.3.1.9 | WKRD01000006_1_16 | -
RXN-9548 | H2O + Stearoyl-[acyl-carrier protein] → H+ + ACP + ocdca | cytosol | 3.1.2.14 | - | -
3-oxoacyl-[acyl-carrier-protein] synthase (n-C12:1) | H+ + Malonyl-acyl-carrierprotein- + cis-dec-3-enoyl-[acyl-carrier protein] → CO2 + ACP + 3-oxo-cis-dodec-5-enoyl-[acyl-carrier protein] | cytosol | 2.3.1.179, 2.3.1.41 | WKRD01000004_1_92 or WKRD01000006_1_19 | -
3-oxoacyl-[acyl-carrier-protein] reductase (n-C12:1) | H+ + NADPH + 3-oxo-cis-dodec-5-enoyl-[acyl-carrier protein] ⇌ NADP + (R)-3-hydroxy-cis-dodec-5-enoyl-[acyl-carrier protein] | cytosol | 1.1.1.100 | WKRD01000004_1_93 | -
3-hydroxyacyl-[acyl-carrier-protein] dehydratase (n-C12:1) | (R)-3-hydroxy-cis-dodec-5-enoyl-[acyl-carrier protein] → H2O + trans-3-cis-5-dodecenoyl-[acyl-carrier protein] | cytosol | 4.2.1.59 | - | -
enoyl-[acyl-carrier-protein] reductase (NADH) (n-C12:1) | H+ + NADH + trans-3-cis-5-dodecenoyl-[acyl-carrier protein] ⇌ NAD + cis-dodec-5-enoyl-[acyl-carrier protein] | cytosol | 1.3.1.9 | WKRD01000006_1_16 | -
3-oxoacyl-[acyl-carrier-protein] synthase (n-C14:1) | H+ + Malonyl-acyl-carrierprotein- + cis-dodec-5-enoyl-[acyl-carrier protein] → CO2 + ACP + 3-oxo-cis-myristol-7-eoyl-[acyl-carrier protein] | cytosol | 2.3.1.179, 2.3.1.41 | WKRD01000004_1_92 or WKRD01000006_1_19 | -
3-oxoacyl-[acyl-carrier-protein] reductase (n-C14:1) | H+ + NADPH + 3-oxo-cis-myristol-7-eoyl-[acyl-carrier protein] ⇌ NADP + (R)-3-hydroxy-cis-myristol-7-eoyl-[acyl-carrier protein] | cytosol | 1.1.1.100 | WKRD01000004_1_93 | -
3-hydroxyacyl-[acyl-carrier-protein] dehydratase (n-C14:1) | (R)-3-hydroxy-cis-myristol-7-eoyl-[acyl-carrier protein] → H2O + trans-3-cis-7-myristoleoyl-[acyl-carrier protein] | cytosol | 4.2.1.59 | - | -
enoyl-[acyl-carrier-protein] reductase (NADH) (n-C14:1) | H+ + NADH + trans-3-cis-7-myristoleoyl-[acyl-carrier protein] ⇌ NAD + Tetradecenoyl-ACP | cytosol | 1.3.1.9 | WKRD01000006_1_16 | -
3-oxoacyl-[acyl-carrier-protein] synthase (n-C16:1) | H+ + Malonyl-acyl-carrierprotein- + Tetradecenoyl-ACP → CO2 + ACP + 3-oxo-cis-palm-9-eoyl-[acyl-carrier protein] | cytosol | 2.3.1.179, 2.3.1.41 | WKRD01000004_1_92 or WKRD01000006_1_19 | -
3-oxoacyl-[acyl-carrier-protein] reductase (n-C16:1) | H+ + NADPH + 3-oxo-cis-palm-9-eoyl-[acyl-carrier protein] ⇌ NADP + (R)-3-hydroxy-cis-palm-9-eoyl-[acyl-carrier protein] | cytosol | 1.1.1.100 | WKRD01000004_1_93 | -
3-hydroxyacyl-[acyl-carrier-protein] dehydratase (n-C16:1) | (R)-3-hydroxy-cis-palm-9-eoyl-[acyl-carrier protein] → H2O + trans-3-cis-9-palmitoleoyl-[acyl-carrier protein] | cytosol | 4.2.1.59 | - | -
enoyl-[acyl-carrier-protein] reductase (NADH) (n-C16:1) | H+ + NADH + trans-3-cis-9-palmitoleoyl-[acyl-carrier protein] ⇌ NAD + Hexadecenoyl-ACP | cytosol | 1.3.1.9 | WKRD01000006_1_16 | -
3-oxoacyl-[acyl-carrier-protein] synthase (n-C18:1) | H+ + Malonyl-acyl-carrierprotein- + Hexadecenoyl-ACP → CO2 + ACP + 3-oxo-cis-vacc-11-enoyl-[acyl-carrier protein] | cytosol | 2.3.1.179, 2.3.1.41 | WKRD01000004_1_92 or WKRD01000006_1_19 | -
3-oxoacyl-[acyl-carrier-protein] reductase (n-C18:1) | H+ + NADPH + 3-oxo-cis-vacc-11-enoyl-[acyl-carrier protein] ⇌ NADP + (R)-3-hydroxy-cis-vacc-11-enoyl-[acyl-carrier protein] | cytosol | 1.1.1.100 | WKRD01000004_1_93 | -
3-hydroxyacyl-[acyl-carrier-protein] dehydratase (n-C18:1) | (R)-3-hydroxy-cis-vacc-11-enoyl-[acyl-carrier protein] → H2O + trans-3-cis-11-vacceoyl-[acyl-carrier protein] | cytosol | 4.2.1.59 | - | -
enoyl-[acyl-carrier-protein] reductase (NADH) (n-C18:1) | H+ + NADH + trans-3-cis-11-vacceoyl-[acyl-carrier protein] ⇌ NAD + Octadecenoyl-ACP | cytosol | 1.3.1.9 | WKRD01000006_1_16 | -
fatty-acyl-ACP hydrolase | H2O + Octadecanoyl-ACP → H+ + ACP + ocdca | cytosol | 3.1.2.14 | - | -
b-ketoacyl synthetase (Iso-C14:0) | 12 H+ + 8 NADPH + 4 Malonyl-acyl-carrierprotein- + Iso-C6:0 ACP → 4 H2O + 4 CO2 + 8 NADP + 4 ACP + Iso-C14:0 ACP | cytosol | 2.3.1.179, 2.3.1.41 | WKRD01000004_1_92 or WKRD01000006_1_19 | -
b-ketoacyl synthetase (Iso-C15:0) | 12 H+ + 8 NADPH + 4 Malonyl-acyl-carrierprotein- + Iso-C7:0 ACP → 4 H2O + 4 CO2 + 8 NADP + 4 ACP + iso-C15:0 ACP | cytosol | 2.3.1.179, 2.3.1.41 | WKRD01000004_1_92 or WKRD01000006_1_19 | -
b-ketoacyl synthetase (C15:0) | 15 H+ + 10 NADPH + 5 Malonyl-acyl-carrierprotein- + Fatty Acid (n-C5:0 ACP) → 5 H2O + 5 CO2 + 10 NADP + 5 ACP + pentadecanoyl-ACP (n-C15:0ACP) | cytosol | 2.3.1.179, 2.3.1.41 | WKRD01000004_1_92 or WKRD01000006_1_19 | -
b-ketoacyl synthetase (Iso-C16:0) | 15 H+ + 10 NADPH + 5 Malonyl-acyl-carrierprotein- + Iso-C6:0 ACP → 5 H2O + 5 CO2 + 10 NADP + 5 ACP + Iso-C16:0 ACP | cytosol | 2.3.1.179, 2.3.1.41 | WKRD01000004_1_92 or WKRD01000006_1_19 | -
b-ketoacyl synthetase (C17:0) | 18 H+ + 12 NADPH + 6 Malonyl-acyl-carrierprotein- + Fatty Acid (n-C5:0 ACP) → 6 H2O + 6 CO2 + 12 NADP + 6 ACP + heptadecanoyl-ACP (n-C17:0ACP) | cytosol | 2.3.1.179, 2.3.1.41 | WKRD01000004_1_92 or WKRD01000006_1_19 | -

Genes: WKRD01000006_1_16, WKRD01000008_1_60, WKRD01000006_1_18, WKRD01000004_1_93, WKRD01000004_1_92, WKRD01000006_1_15, WKRD01000006_1_19, WKRD01000002_1_297, WKRD01000002_1_327